One subsystem of AGORA2 Escherichia coli IHE3034, a genome-scale metabolic model of Escherichia coli IHE3034, version 2.01: 9 reactions and 11 genes.

1. Ferrochelatase, Cytosol
   Fe2+ + Protoporphyrin → 2 proton + Protoheme  (cytosol)
   Genes: ECOK1_RS02360
   MetaNetX MNXR70157

2. Heme O synthase, EC 2.5.1.-
   Farnesyl diphosphate + Water + Protoheme → Heme O + Diphosphate  (cytosol)
   Genes: ECOK1_RS02120
   MetaNetX MNXR83103

3. glutamate-1-semialdehyde aminotransferase, EC 5.4.3.8
   L-Glutamate 1-semialdehyde ⇌ 5-Amino-4-oxopentanoate  (cytosol)
   Genes: ECOK1_RS00835
   MetaNetX MNXR2422

4. Porphobilinogen Synthase, EC 4.2.1.24
   2 5-Amino-4-oxopentanoate → 2 Water + proton + Porphobilinogen  (cytosol)
   Genes: ECOK1_RS01840
   Rhea 24067; KEGG R00036; MetaNetX MNXR103095

5. Hydroxymethylbilane Synthase, EC 2.5.1.61, 4.3.1.8
   Water + 4 Porphobilinogen → Hydroxymethylbilane + 4 Ammonium  (cytosol)
   Genes: ECOK1_RS21960
   Rhea 13188; KEGG R00084; MetaNetX MNXR100658

6. Uroporphyrinogen-Iii Synthase, EC 4.2.1.75
   Hydroxymethylbilane → Water + Uroporphyrinogen III  (cytosol)
   Genes: (WP_000026059.1 or ECOK1_RS21955) or (WP_001275885.1 or ECOK1_RS01740)
   KEGG R03165; MetaNetX MNXR105139

7. Uroporphyrinogen Decarboxylase (Uroporphyrinogen Iii), EC 4.1.1.37
   4 proton + Uroporphyrinogen III → 4 Carbon dioxide + Coproporphyrinogen III  (cytosol)
   Genes: ECOK1_RS23100
   KEGG R03197; MetaNetX MNXR105140

8. Coproporphyrinogen Oxidase (O2 Required), EC 1.3.3.3
   Coproporphyrinogen III + 2 proton + O2 → 2 Carbon dioxide + 2 Water + Protoporphyrinogen IX  (cytosol)
   Genes: ECOK1_RS14360
   Rhea 18260; KEGG R03220; MetaNetX MNXR96880

9. uroporphyrinogen decarboxylase (uroporphyrinogen I), EC 4.1.1.37
   UroporphyrinogenI + 4 proton → 4 Carbon dioxide + Coproporphyrinogen I  (cytosol)
   Genes: ECOK1_RS23100
   MetaNetX MNXR5289

Subsystem: Heme synthesis